Tryptophan metabolism in Staphylococcus aureus M1092
Subsystem of AGORA2 Staphylococcus aureus M1092, a genome-scale metabolic model of Staphylococcus aureus M1092, version 2.01. It holds 9 reactions and 14 genes.

1. Acetyl Coenzyme A C-Acetyltransferase, EC 2.3.1.9
   2 Acetyl-CoA ⇌ Acetoacetyl-CoA + CoA  (cytosol)
   Genes: (U5M_RS09035 or U5M_RS10080 or U5M_RS08435) or (U5M_RS10080 or U5M_RS09035)

2. anthranilate synthase, EC 4.1.3.27
   chorismate + L-glutamine → anthranilate + L-glutamate + H+ + Pyruvate  (cytosol)
   Genes: 1158466.3.1970_1.peg or 1158466.3.1971_2.peg

3. anthranilate phosphoribosyltransferase, EC 2.4.2.18
   anthranilate + 5-Phospho-alpha-D-ribose 1-diphosphate → Diphosphate + N-(5-Phospho-D-ribosyl)anthranilate  (cytosol)
   Genes: 1158466.3.1972_5.peg

4. phosphoribosylanthranilate isomerase, EC 5.3.1.24
   N-(5-Phospho-D-ribosyl)anthranilate ⇌ 1-(2-Carboxyphenylamino)-1-deoxy-D-ribulose 5-phosphate  (cytosol)
   Genes: 1158466.3.1974_6.peg

5. indole-3-glycerol-phosphate synthase, EC 4.1.1.48
   1-(2-Carboxyphenylamino)-1-deoxy-D-ribulose 5-phosphate + H+ → C-(3-Indolyl)-glycerol 3-phosphate + CO2 + H2O  (cytosol)
   Genes: 1158466.3.1973_9.peg

6. tryptophan synthase (indoleglycerol phosphate), EC 4.2.1.20
   C-(3-Indolyl)-glycerol 3-phosphate + L-serine → Glyceraldehyde 3-phosphate + H2O + L-tryptophan  (cytosol)
   Genes: 1158466.3.1975_11.peg or 1158466.3.1976_10.peg

7. (1S,2R)-1-C-(indol-3-yl)glycerol 3-phosphate, EC 4.2.1.20
   C-(3-Indolyl)-glycerol 3-phosphate ⇌ Glyceraldehyde 3-phosphate + Indole  (cytosol)
   Genes: U5M_RS14015 and U5M_RS14010

8. tryptophan synthase (indole), EC 4.2.1.122, 4.2.1.20
   Indole + L-serine → H2O + L-tryptophan  (cytosol)
   Genes: U5M_RS14010 and U5M_RS14015

9. anthranilate synthase 2, EC 4.1.3.27
   chorismate + Ammonium → anthranilate + H2O + H+ + Pyruvate  (cytosol)
   Genes: U5M_RS13985 and U5M_RS13990

Genes: U5M_RS09035, U5M_RS10080, U5M_RS08435, 1158466.3.1972_5.peg, 1158466.3.1970_1.peg, 1158466.3.1971_2.peg, U5M_RS13985, U5M_RS13990, 1158466.3.1973_9.peg, 1158466.3.1974_6.peg, 1158466.3.1975_11.peg, 1158466.3.1976_10.peg, U5M_RS14010, U5M_RS14015